Cardiolipin Biosynthesis CL(13:0/20:0/i-22:0/25:0) (PW197583)

Organism: Homo sapiens
Category: Metabolic

Description:
Cardiolipin (CL) is an important component of the inner mitochondrial membrane where it constitutes about 20% of the total lipid composition. It is essential for the optimal function of numerous enzymes that are involved in mitochondrial energy metabolism (Wikipedia). Cardiolipin biosynthesis occurs mainly in the mitochondria, but there also exists an alternative synthesis route for CDP-diacylglycerol that takes place in the endoplasmic reticulum. This second route may supplement this pathway. All membrane-localized enzymes are coloured dark green in the image. First, dihydroxyacetone phosphate (or glycerone phosphate) from glycolysis is used by the cytosolic enzyme glycerol-3-phosphate dehydrogenase [NAD(+)] to synthesize sn-glycerol 3-phosphate. Second, the mitochondrial outer membrane enzyme glycerol-3-phosphate acyltransferase esterifies an acyl-group to the sn-1 position of sn-glycerol 3-phosphate to form 1-acyl-sn-glycerol 3-phosphate (lysophosphatidic acid or LPA). Third, the enzyme 1-acyl-sn-glycerol-3-phosphate acyltransferase converts LPA into phosphatidic acid (PA or 1,2-diacyl-sn-glycerol 3-phosphate) by esterifying an acyl-group to the sn-2 position of the glycerol backbone. PA is then transferred to the inner mitochondrial membrane to continue cardiolipin synthesis. Fourth, magnesium-dependent phosphatidate cytidylyltransferase catalyzes the conversion of PA into CDP-diacylglycerol. Fifth, CDP-diacylglycerol--glycerol-3-phosphate 3-phosphatidyltransferase synthesizes phosphatidylglycerophosphate (PGP). Sixth, phosphatidylglycerophosphatase and protein-tyrosine phosphatase dephosphorylates PGP to form phosphatidylglycerol (PG). Last, cardiolipin synthase catalyzes the synthesis of cardiolipin by transferring a phosphatidyl group from a second CDP-diacylglycerol to PG. It requires a divalent metal cation cofactor.

References:
PMID 16678169, PMID 21173190, PMID 22409430, PMID 18238778, PMID 16460752